Galactose metabolism in Lactobacillus jensenii 115 3 CHN
Subsystem of AGORA2 Lactobacillus jensenii 115 3 CHN, a genome-scale metabolic model of Lactobacillus jensenii 115 3 CHN, version 2.01. It holds 7 reactions and 14 genes.
Reactions are grouped by the subsystem they have in other AGORA2 strains.

- H2O + Lactose 6-phosphate <=> 6-Phospho-D-galactose + beta D-glucose in the cytoplasm. 6-phospho-beta-galactosidase (EC 3.2.1.85), encoded by WP_006587310.1 or HMPREF0974_RS00100. MetaNetX MNXR59466.
- D-Galactonate => 2-Dehydro-3-deoxy-D-galactonate + H2O in the cytoplasm. galactonate dehydratase (EC 4.2.1.6), encoded by WP_006587270.1 or WP_006587270.1. MetaNetX MNXR2500.
- ATP + D-Galactose => ADP + D-galactopyranose 1-phosphate + H+ in the cytoplasm. Galactokinase (EC 2.7.1.6), encoded by HMPREF0974_RS02210 or WP_006587052.1. MetaNetX MNXR32659.
- D-galactopyranose 1-phosphate + H+ + UTP <=> Diphosphate + UDP-D-galactose(2-) in the cytoplasm. Galactose-1-Phosphate Uridylyltransferase (EC 2.7.7.10, 2.7.7.64), encoded by HMPREF0974_RS02200 or HMPREF0974_RS02390 or HMPREF0974_RS04970 or WP_006587050.1. Rhea 14212; KEGG R00502; MetaNetX MNXR100014.
- UDPglucose <=> UDP-D-galactose(2-) in the cytoplasm. UDPglucose 4-Epimerase (EC 5.1.3.2), encoded by HMPREF0974_RS02205 or HMPREF0974_RS06010. KEGG R00291; MetaNetX MNXR105057.
- D-Glucose 1-phosphate + H+ + UTP <=> Diphosphate + UDPglucose in the cytoplasm. UTP-Glucose-1-Phosphate Uridylyltransferase (EC 2.7.7.9), encoded by HMPREF0974_RS02275 or WP_006587065.1. MetaNetX MNXR69105.
- 1,4-Lactone + H2O <=> 4-Hydroxyacid + H+ in the cytoplasm. 1,4-Lactone hydroxyacylhydrolase, encoded by WP_006585883.1.

Genes: WP_006587310.1, HMPREF0974_RS00100, WP_006587270.1, HMPREF0974_RS02210, WP_006587052.1, HMPREF0974_RS02200, HMPREF0974_RS02390, HMPREF0974_RS04970, WP_006587050.1, HMPREF0974_RS02275, WP_006587065.1, WP_006585883.1, HMPREF0974_RS02205, HMPREF0974_RS06010